m9-EX_glc_e7.44-imipenem_60minContext_Model (extrevaro/e-merlin): Transport
Organism: Pseudomonas putida KT2440
6 reactions and 12 genes.
The model file names no subsystems; reactions are grouped by the subsystem or pathway that their identifiers have in BiGG, VMH, KEGG or MetaCyc, so a group may be only a fragment of its pathway.

1. Cytochrome c peroxidase (CCPpp)
   2 Ferrocytochrome c C42H53FeN8O6S2 [cytosol] + Hydrogen peroxide [periplasm] -> 2 Ferricytochrome c C42H52FeN8O6S2 [cytosol] + 2 H2O [periplasm]
   Genes: PP_2943

2. Phosphate transport via ABC system (PIabc), EC 3.6.3.27
   ATP C10H12N5O13P3 [cytosol] + H2O [cytosol] + Phosphate [extracellular space] -> ADP C10H12N5O10P2 [cytosol] + H+ [cytosol] + 2 Phosphate [cytosol]
   Genes: PP_2659 or PP_5326

3. Putrescine transport via ABC system (PTRCabc), EC 3.6.3.31
   ATP C10H12N5O13P3 [cytosol] + H2O [cytosol] + Putrescine [extracellular space] -> ADP C10H12N5O10P2 [cytosol] + H+ [cytosol] + Phosphate [cytosol] + Putrescine [cytosol]
   Genes: PP_0411 or PP_1484 or PP_1722 or PP_3817 or PP_5179

4. Heme transport via ABC system (HEMEti), EC 3.6.3.41
   ATP C10H12N5O13P3 [cytosol] + H2O [cytosol] + Protoheme C34H30FeN4O4 [extracellular space] -> ADP C10H12N5O10P2 [cytosol] + H+ [cytosol] + Phosphate [cytosol] + Protoheme C34H30FeN4O4 [cytosol]
   Genes: PP_4327

5. Molybdate transport via ABC system (MOBDabc), EC 3.6.3.29
   ATP C10H12N5O13P3 [cytosol] + H2O [cytosol] + Molybdate [extracellular space] -> ADP C10H12N5O10P2 [cytosol] + H+ [cytosol] + Molybdate [cytosol] + Phosphate [cytosol]
   Genes: PP_3830

6. Sulfate transport via ABC system (SULabc), EC 3.6.3.25
   ATP C10H12N5O13P3 [cytosol] + H2O [cytosol] + Sulfate [extracellular space] -> ADP C10H12N5O10P2 [cytosol] + H+ [cytosol] + Phosphate [cytosol] + Sulfate [cytosol]
   Genes: PP_5137 or PP_5168